One subsystem of Path2Models BMID000000142022, a genome-scale metabolic model of Methylacidiphilum infernorum (isolate V4): 2 reactions and 5 genes.
The model assigns no subsystems; reactions are grouped by the KEGG pathway of their KEGG reaction, so a group may be only a fragment of its pathway. Arrows are two-way because the pipeline did not curate directions.

- D-xylulose 5-phosphate(2-) <=> D-ribulose 5-phosphate(2-) in the intracellular. D-Ribulose-5-phosphate 3-epimerase (EC 5.1.3.1), encoded by Minf_0606 or MetaCyc_GJEI_615_MONOMER or MetaCyc_GJEI_1876_MONOMER.
- H2O + UDP-D-glucose(2-) + 2 NAD(+) <=> 3 H(+) + 2 NADH(2-) + UDP-alpha-D-glucuronate(3-) in the intracellular. UDP-glucose:NAD+ 6-oxidoreductase (EC 1.1.1.22), encoded by Minf_0010 or MetaCyc_GJEI_10_MONOMER.

Genes: Minf_0606, MetaCyc_GJEI_615_MONOMER, MetaCyc_GJEI_1876_MONOMER, Minf_0010, MetaCyc_GJEI_10_MONOMER

Subsystem: Pentose and glucuronate interconversions